L-arginine biosynthesis IV (archaebacteria) in an organism or community that the file does not name
Subsystem of output_pathwaytools_HS (PaulineGHG/aucomana), a genome-scale metabolic model of an organism or community that the file does not name. It holds 6 reactions and 8 genes.

reaction | equation | compartment | EC | gene rule | PMID
CARBPSYN-RXN: carbamoyl-phosphate synthase | 2 ATP + hydrogencarbonate + L-glutamine + H2O → L-glutamate + carbamoyl phosphate + 2 ADP + phosphate + 2 H+ | cytosol | - | (EcHS_A0035) or (EcHS_A0036) | -
ORNCARBAMTRANSFER-RXN: ornithine carbamoyltransferase | L-ornithine + carbamoyl phosphate ⇌ H+ + L-citrulline + phosphate | cytosol | - | EcHS_A4510 | -
ARGSUCCINSYN-RXN: argininosuccinate synthase | L-aspartate + ATP + L-citrulline → H+ + L-arginino-succinate + diphosphate + AMP | cytosol | - | EcHS_A3364 | -
ARGSUCCINLYA-RXN: argininosuccinate lyase | L-arginino-succinate ⇌ fumarate + L-arginine | cytosol | - | (EcHS_A4263) or (EcHS_A4194) | -
RXN-15007: acetylornithine/succinyldiaminopimelate aminotransferase | an [amino-group carrier protein]-C-terminal-γ-(L-ornithyl)-L-glutamate + 2-oxoglutarate ⇌ L-glutamate + an [amino-group carrier protein]-C-terminal-γ-(L-glutamate 5-semialdehyde-2-yl)-L-glutamate | cytosol | - | EcHS_A3556 | -
RXN-15005: acetylglutamate kinase | ATP + an [amino-group carrier protein]-C-terminal-γ-(L-glutamyl)-L-glutamate → ADP + an [amino-group carrier protein]-C-terminal-γ-(5-phospho-L-glutamyl)-L-glutamate | cytosol | - | EcHS_A4193 | -